# Vitamin B6 metabolism - Yersinia pseudotuberculosis PA3606
KEGG pathway ypf00750
Organism: Yersinia pseudotuberculosis PA3606 (Prokaryotes > Bacteria > Enterobacteria > Yersinia)
Genes are placed on KEGG's reference pathway by orthology. The organism may not use every step.
Class: Metabolism > Metabolism of cofactors and vitamins

Pyridoxal phosphate biosynthesis, erythrose-4P => pyridoxal-P (module M00124, complete in this genome):
1) D-Erythrose 4-phosphate <=> 4-Phospho-D-erythronate. D-Erythrose 4-phosphate + NAD+ + H2O <=> 4-Phospho-D-erythronate + NADH + H+ (R01825, EC 1.2.1.72). Catalysed by D-erythrose 4-phosphate dehydrogenase: epd (BZ19_2543).
2) 4-Phospho-D-erythronate <=> 2-Oxo-3-hydroxy-4-phosphobutanoate. 4-Phospho-D-erythronate + NAD+ <=> 2-Oxo-3-hydroxy-4-phosphobutanoate + NADH + H+ (R04210, EC 1.1.1.290). Catalysed by erythronate-4-phosphate dehydrogenase: pdxB (BZ19_1980).
3) 2-Oxo-3-hydroxy-4-phosphobutanoate <=> O-Phospho-4-hydroxy-L-threonine. O-Phospho-4-hydroxy-L-threonine + 2-Oxoglutarate <=> 2-Oxo-3-hydroxy-4-phosphobutanoate + L-Glutamate (R05085, EC 2.6.1.52). Catalysed by phosphoserine aminotransferase: serC (BZ19_823).
4) O-Phospho-4-hydroxy-L-threonine => 2-Amino-3-oxo-4-phosphonooxybutyrate. O-Phospho-4-hydroxy-L-threonine + NAD+ <=> 2-Amino-3-oxo-4-phosphonooxybutyrate + NADH + H+ (R05681, EC 1.1.1.262). Catalysed by 4-hydroxythreonine-4-phosphate dehydrogenase: pdxA (BZ19_4136).
5) 2-Amino-3-oxo-4-phosphonooxybutyrate => 3-Amino-2-oxopropyl phosphate. 2-Amino-3-oxo-4-phosphonooxybutyrate <=> 3-Amino-2-oxopropyl phosphate + CO2 (R07406, EC 1.1.1.262). Catalysed by 4-hydroxythreonine-4-phosphate dehydrogenase: pdxA.
6) 3-Amino-2-oxopropyl phosphate => Pyridoxine phosphate. 3-Amino-2-oxopropyl phosphate + 1-Deoxy-D-xylulose 5-phosphate <=> Pyridoxine phosphate + Orthophosphate + 2 H2O (R05838, EC 2.6.99.2). Catalysed by pyridoxine 5-phosphate synthase: pdxJ (BZ19_2255).
7) Pyridoxine phosphate => Pyridoxal phosphate. Pyridoxine phosphate + Oxygen <=> Hydrogen peroxide + Pyridoxal phosphate (R00278, EC 1.4.3.5). Catalysed by pyridoxamine 5'-phosphate oxidase: pdxH (BZ19_1643).

Further reactions:
- O-Phospho-4-hydroxy-L-threonine => 4-Hydroxy-L-threonine. O-Phospho-4-hydroxy-L-threonine + H2O <=> 4-Hydroxy-L-threonine + Orthophosphate (R05086, EC 4.2.3.1). Catalysed by threonine synthase: thrC (BZ19_4108).
- Pyridoxal => Pyridoxal phosphate. ATP + Pyridoxal <=> ADP + Pyridoxal phosphate (R00174, EC 2.7.1.35). Catalysed by pyridoxine kinase: BZ19_1641.
- Pyridoxine <=> Pyridoxal. Pyridoxine + Oxygen <=> Pyridoxal + Hydrogen peroxide (R01711, EC 1.4.3.5). Catalysed by pyridoxamine 5'-phosphate oxidase: pdxH.
- Pyridoxine => Pyridoxine phosphate. ATP + Pyridoxine <=> ADP + Pyridoxine phosphate (R01909, EC 2.7.1.35). Catalysed by pyridoxine kinase: BZ19_1641.
- Pyridoxamine phosphate => Pyridoxal phosphate. Pyridoxamine phosphate + H2O + Oxygen <=> Pyridoxal phosphate + Ammonia + Hydrogen peroxide (R00277, EC 1.4.3.5). Catalysed by pyridoxamine 5'-phosphate oxidase: pdxH.
- Pyridoxamine <=> Pyridoxal. Pyridoxamine + H2O + Oxygen <=> Pyridoxal + Ammonia + Hydrogen peroxide (R01710, EC 1.4.3.5). Catalysed by pyridoxamine 5'-phosphate oxidase: pdxH.
- Pyridoxamine => Pyridoxamine phosphate. ATP + Pyridoxamine <=> ADP + Pyridoxamine phosphate (R02493, EC 2.7.1.35). Catalysed by pyridoxine kinase: BZ19_1641.

Modules complete in this genome:
- Pyridoxal phosphate biosynthesis, erythrose-4P => pyridoxal-P (M00124)
